Fatty acid elongation in Staphylococcus capitis
Subsystem of 29388.310 (emmamglass/ProbioticsAndWomensHealth), a genome-scale metabolic model of Staphylococcus capitis. It holds 8 reactions and 3 genes.
The model file names no subsystems; reactions are grouped by the subsystem or pathway that their identifiers have in BiGG, VMH, KEGG or MetaCyc, so a group may be only a fragment of its pathway.
Identifiers like scap:AYP1020_2323 are KEGG genes, often of other species, which seem to stand in for this genome's matching genes.

1. Acetyl-Coa C-Acyltransferase, Putative / 3-Ketoacyl-Coa Thiolase, Putative, EC 2.3.1.16, 2.3.1.9
   Butyryl-CoA + Acetyl-CoA <-> 3-Oxohexanoyl-CoA + CoA  (cytosol)
   Genes: scap:AYP1020_2323 or scap:AYP1020_2109

2. Enoyl-Coa Hydratase (C8:0), EC 4.2.1.17, 4.2.1.74
   (S)-Hydroxyoctanoyl-CoA <-> (2E)-Octenoyl-CoA + H2O  (cytosol)
   Genes: dex:HWD60_13890

3. Enoyl-Coa Hydratase (C6:0), EC 4.2.1.-, 4.2.1.17, 4.2.1.74
   (S)-Hydroxyhexanoyl-CoA <-> (2E)-Hexenoyl-CoA + H2O  (cytosol)
   Genes: dex:HWD60_13890

4. Enoyl-Coa Hydratase (C14:0), EC 4.2.1.17, 4.2.1.74
   (S)-3-Hydroxytetradecanoyl-CoA <-> (2E)-Tetradecenoyl-CoA + H2O  (cytosol)
   Genes: dex:HWD60_13890

5. Enoyl-Coa Hydratase (C12:0), EC 4.2.1.17, 4.2.1.74
   (S)-3-Hydroxydodecanoyl-CoA <-> (2E)-Dodecenoyl-CoA + H2O  (cytosol)
   Genes: dex:HWD60_13890

6. Enoyl-Coa Hydratase (C10:0), EC 4.2.1.17, 4.2.1.74
   (S)-Hydroxydecanoyl-CoA <-> (2E)-Decenoyl-CoA + H2O  (cytosol)
   Genes: dex:HWD60_13890

7. (3S)-3-Hydroxyacyl-CoA hydro-lyase, EC 4.2.1.-, 4.2.1.134, 4.2.1.17
   (S)-3-Hydroxyacyl-CoA <-> trans-2-Enoyl-CoA + H2O  (cytosol)
   Genes: dex:HWD60_13890

8. Enoyl-Coa Hydratase (C16:0), EC 4.2.1.17, 4.2.1.74
   (S)-3-Hydroxyhexadecanoyl-CoA <-> (2E)-Hexadecenoyl-CoA + H2O  (cytosol)
   Genes: dex:HWD60_13890